# One carbon pool by folate - Streptococcus pneumoniae SPN034183 (serotype 3)
KEGG pathway spnu00670
Organism: Streptococcus pneumoniae SPN034183 (serotype 3) (Prokaryotes > Bacteria > Bacilli > Streptococcus)
Genes are placed on KEGG's reference pathway by orthology. The organism may not use every step.
Class: Metabolism > Metabolism of cofactors and vitamins

[C1-unit interconversion, prokaryotes (module M00140, complete in this genome)]
Step 1: Tetrahydrofolate <=> 5,10-Methylenetetrahydrofolate. 5,10-Methylenetetrahydrofolate + Glycine + H2O <=> Tetrahydrofolate + L-Serine (R00945, EC 2.1.2.1). Catalysed by glycine hydroxymethyltransferase: glyA (SPN034183_09220).
Step 2: 5,10-Methylenetetrahydrofolate <=> 5,10-Methenyltetrahydrofolate. 5,10-Methylenetetrahydrofolate + NADP+ <=> 5,10-Methenyltetrahydrofolate + NADPH (R01220, EC 1.5.1.5). Catalysed by methylenetetrahydrofolate dehydrogenase (NADP+) / methenyltetrahydrofolate cyclohydrolase: folD (SPN034183_07410).
Step 3: 5,10-Methenyltetrahydrofolate <=> 10-Formyltetrahydrofolate. 5,10-Methenyltetrahydrofolate + H2O <=> 10-Formyltetrahydrofolate + H+ (R01655, EC 3.5.4.9). Catalysed by methylenetetrahydrofolate dehydrogenase (NADP+) / methenyltetrahydrofolate cyclohydrolase: folD.
Step 4: 10-Formyltetrahydrofolate <=> Tetrahydrofolate. Tetrahydrofolate + Formate + ATP <=> ADP + Orthophosphate + 10-Formyltetrahydrofolate (R00943, EC 6.3.4.3). Catalysed by formate--tetrahydrofolate ligase: fhs1 (SPN034183_10990).

[Further reactions]
* L-Methionine => S-Adenosyl-L-methionine. Orthophosphate + Diphosphate + S-Adenosyl-L-methionine <=> ATP + L-Methionine + H2O (R00177, EC 2.5.1.6). Catalysed by S-adenosylmethionine synthetase: metK (SPN034183_06910).
* 5,10-Methylenetetrahydrofolate <=> Dihydrofolate. dUMP + 5,10-Methylenetetrahydrofolate <=> Dihydrofolate + dTMP (R02101, EC 2.1.1.45). Catalysed by thymidylate synthase: thyA (SPN034183_06150).
* Dihydrofolate <=> Tetrahydrofolate. Tetrahydrofolate + NAD+ <=> Dihydrofolate + NADH + H+ (R00936, EC 1.5.1.3). Catalysed by dihydrofolate reductase: dyr (SPN034183_13790).
* Dihydrofolate <=> Tetrahydrofolate. Tetrahydrofolate + NADP+ <=> Dihydrofolate + NADPH + H+ (R00939, EC 1.5.1.3). Catalysed by dihydrofolate reductase: dyr.
* 5,10-Methylenetetrahydrofolate => 5-Methyltetrahydrofolate. 5-Methyltetrahydrofolate + NAD+ <=> 5,10-Methylenetetrahydrofolate + NADH + H+ (R07168, EC 1.5.1.54). Catalysed by methylenetetrahydrofolate reductase (NADH): metF (SPN034183_05410).
* Folinic acid => 5,10-Methenyltetrahydrofolate. ATP + Folinic acid + H+ <=> ADP + Orthophosphate + 5,10-Methenyltetrahydrofolate (R02301, EC 6.3.3.2). Catalysed by 5-formyltetrahydrofolate cyclo-ligase: SPN034183_18520.
* 5,10-Methenyltetrahydrofolate => Tetrahydrofolate. 5'-Phosphoribosylglycinamide + 5,10-Methenyltetrahydrofolate + H2O <=> 5'-Phosphoribosyl-N-formylglycinamide + Tetrahydrofolate (R04326, EC 2.1.2.2). Catalysed by phosphoribosylglycinamide formyltransferase 1: purN (SPN034183_00930).
* 10-Formyltetrahydrofolate <=> Tetrahydrofolate. 10-Formyltetrahydrofolate + 5'-Phosphoribosylglycinamide <=> Tetrahydrofolate + 5'-Phosphoribosyl-N-formylglycinamide (R04325, EC 2.1.2.2). Catalysed by phosphoribosylglycinamide formyltransferase 1: purN.
* 10-Formyltetrahydrofolate <=> Tetrahydrofolate. 10-Formyltetrahydrofolate + 1-(5'-Phosphoribosyl)-5-amino-4-imidazolecarboxamide <=> Tetrahydrofolate + 1-(5'-Phosphoribosyl)-5-formamido-4-imidazolecarboxamide (R04560, EC 2.1.2.3). Catalysed by phosphoribosylaminoimidazolecarboxamide formyltransferase / IMP cyclohydrolase: purH (SPN034183_00950).
* Folate => Tetrahydrofolate. Tetrahydrofolate + 2 NAD+ <=> Folate + 2 NADH + 2 H+ (R00937, EC 1.5.1.3). Catalysed by dihydrofolate reductase: dyr.
* Folate => Tetrahydrofolate. Tetrahydrofolate + 2 NADP+ <=> Folate + 2 NADPH + 2 H+ (R00940, EC 1.5.1.3). Catalysed by dihydrofolate reductase: dyr.
* Folate <=> Dihydrofolate. Dihydrofolate + NAD+ <=> Folate + NADH + H+ (R02235, EC 1.5.1.3). Catalysed by dihydrofolate reductase: dyr.
* Folate <=> Dihydrofolate. Dihydrofolate + NADP+ <=> Folate + NADPH + H+ (R02236, EC 1.5.1.3). Catalysed by dihydrofolate reductase: dyr.

[Other genes on the map]
* acoL (SPN034183_10450): dihydrolipoamide dehydrogenase [K00382; EC 1.8.1.4]

[Modules complete in this genome]
* C1-unit interconversion, prokaryotes (M00140)
